Steroid hormone biosynthesis in Dorea sp. CAG:317 (metagenomic species pangenome msp_0232)
Subsystem of Gut microbiome atlas model msp_0232, a genome-scale metabolic model of Dorea sp. CAG:317 (metagenomic species pangenome msp_0232). It holds 5 reactions.
The model file names no subsystems; reactions are grouped by the subsystem or pathway that their identifiers have in BiGG, VMH, KEGG or MetaCyc, so a group may be only a fragment of its pathway.

reaction | equation | compartment | EC | gene rule | PMID
rxn02798: Estrone 3-sulfate sulfohydrolase | H2O + Estrone 3-sulfate => Sulfate + H+ + Estrone | cytosol | 3.1.6.1 | - | -
rxn03301: Cortolone:NAD+ oxidoreductase | NADH + H+ + Urocortisone => NAD + Cortolone | cytosol | 1.1.1.53 | - | -
rxn03304: Cortol:NAD+ oxidoreductase | NADH + H+ + Urocortisol => NAD + Cortol | cytosol | 1.1.1.53 | - | -
rxn03313: 3alpha,20alpha,21-Trihydroxy-5beta-pregnane-11-one:NAD+ | NADH + H+ + 5beta-Pregnane-3alpha,21-diol-11,20-dione => NAD + 3alpha,20alpha,21-Trihydroxy-5beta-pregnane-11-one | cytosol | 1.1.1.53 | - | -
rxn03316: Pregnanediol:NAD+ oxidoreductase | NADH + H+ + 3alpha-Hydroxy-5beta-pregnane-20-one => NAD + Diol | cytosol | 1.1.1.53 | - | -